Pathway: beta-Alanine metabolism - Helicobacter pylori OK310
KEGG pathway hpyl00410
Organism: Helicobacter pylori OK310 (Prokaryotes > Bacteria > Campylobacterota > Helicobacter)
Derived from the reference map by orthology, which does not show that the pathway is active here.
Class: Metabolism > Metabolism of other amino acids

## Reactions
* beta-Alanine => Pantothenate. ATP + (R)-Pantoate + beta-Alanine <=> AMP + Diphosphate + Pantothenate (R02473, EC 6.3.2.1). Catalysed by pantoate--beta-alanine ligase: panC (HPOK310_0006).
* L-Aspartate => beta-Alanine. L-Aspartate <=> beta-Alanine + CO2 (R00489, EC 4.1.1.11). Catalysed by aspartate 1-decarboxylase: panD (HPOK310_1242).
